One subsystem of GCA_006742065.1 (dienerlab/2026_strain_course), a genome-scale metabolic model of an organism or community that the file does not name: 5 reactions and 2 genes.

reaction | equation | compartment | EC | gene rule | PMID
Raffinose fructohydrolase | H2O + Melitose => D-Fructose + Melibiose | cytosol | 3.2.1.26, 3.2.1.48 | AP019716_1_3426 or AP019717_1_432 | -
Stachyose fructohydrolase | H2O + Stachyose => D-Fructose + Manninotriose | cytosol | 3.2.1.26, 3.2.1.48 | AP019716_1_3426 or AP019717_1_432 | -
Sucrose 6-phosphate fructohydrolase | H2O + 6-Phosphosucrose => D-glucose-6-phosphate + D-Fructose | cytosol | 3.2.1.26, 3.2.1.48 | AP019716_1_3426 or AP019717_1_432 | -
sucrose alpha-glucohydrolase | H2O + Sucrose => ALPHA-D-GLUCOSE + FRUCTOSE | cytosol | 3.2.1.26, 3.2.1.48 | AP019716_1_3426 or AP019717_1_432 | -
R06102 | H2O + 6-Phosphosucrose => 6-O-phosphonato-alpha-D-glucopyranose + FRUCTOSE | cytosol | 3.2.1.26, 3.2.1.48 | AP019716_1_3426 or AP019717_1_432 | -

Subsystem: inulin degradation